One subsystem of AGORA2 Escherichia coli BL21DE3, a genome-scale metabolic model of Escherichia coli BL21DE3, version 2.01: 28 reactions and 42 genes.

reaction | equation | compartment | EC | gene rule | PMID
5-dehydro-D-gluconate reductase | 5-Dehydro-D-gluconate + H+ + NADPH <-> D-gluconate + NADP+ | cytosol | 1.1.1.69 | B21_RS21755 or WP_000998695.1 | -
gluconokinase | ATP + D-gluconate -> 6-Phospho-D-gluconate + ADP + H+ | cytosol | 2.7.1.12 | (B21_RS17155 or B21_RS21765 or WP_000108330.1) or (B21_RS17155 or B21_RS21765 or WP_000108330.1) | -
6-phosphogluconate dehydratase | 6-Phospho-D-gluconate -> 2-Dehydro-3-deoxy-D-gluconate 6-phosphate + H2O | cytosol | 4.2.1.12 | 469008.4.1843_2.peg | -
2-dehydro-3-deoxy-phosphogluconate aldolase | 2-Dehydro-3-deoxy-D-gluconate 6-phosphate -> Glyceraldehyde 3-phosphate + Pyruvate | cytosol | 4.1.2.14 | - | -
2-Deoxy-D-ribose-5-phosphate acetaldehyde-lyase | 2-deoxy-D-ribose 5-phosphate(2-) <-> Acetaldehyde + Glyceraldehyde 3-phosphate | cytosol | 4.1.2.4 | B21_RS22480 | -
Transaldolase | Glyceraldehyde 3-phosphate + Sedoheptulose 7-phosphate <-> D-Erythrose 4-phosphate + D-Fructose 6-phosphate | cytosol | 2.2.1.2 | 469008.4.1259_41.peg or 469008.4.2898_41.peg or 469008.4.3738_41.peg | -
Sedoheptulose 1,7-bisphosphate D-glyceraldehyde-3-phosphate-lyase | Sedoheptulose 1,7-bisphosphate <-> Dihydroxyacetone phosphate + D-Erythrose 4-phosphate | cytosol | 4.1.2.13 | B21_RS14405 or B21_RS10525 | -
Transketolase | D-Erythrose 4-phosphate + D-xylulose 5-phosphate(2-) <-> D-Fructose 6-phosphate + Glyceraldehyde 3-phosphate | cytosol | 2.2.1.1 | 469008.4.1258_42.peg or 469008.4.820_42.peg | -
D-xylulose-5-phosphate:thiamin diphosphate glycolaldehydetransferase | H+ + Thiamine diphosphate + D-xylulose 5-phosphate(2-) <-> alpha,beta-Dihydroxyethyl-ThDP + Glyceraldehyde 3-phosphate | cytosol | - | WP_000006818.1 | -
Transketolase | alpha-D-Ribose 5-phosphate + D-xylulose 5-phosphate(2-) <-> Glyceraldehyde 3-phosphate + Sedoheptulose 7-phosphate | cytosol | 2.2.1.1 | 469008.4.1258_42.peg or 469008.4.820_42.peg | -
ATPSedoheptulose 7-phosphate 1-phosphotransferase | ATP + Sedoheptulose 7-phosphate -> ADP + H+ + Sedoheptulose 1,7-bisphosphate | cytosol | 2.7.1.11 | B21_RS19925 | -
Phosphogluconate Dehydrogenase | 6-Phospho-D-gluconate + NADP+ -> CO2 + NADPH + D-ribulose 5-phosphate(2-) | cytosol | 1.1.1.351, 1.1.1.44 | 469008.4.1676_18.peg | -
Ribulose 5-Phosphate 3-Epimerase | D-ribulose 5-phosphate(2-) <-> D-xylulose 5-phosphate(2-) | cytosol | 5.1.3.1 | (WP_000816280.1 or B21_RS16895) or (B21_RS10245 or WP_001100801.1) | -
Ribose-5-Phosphate Isomerase | alpha-D-Ribose 5-phosphate <-> D-ribulose 5-phosphate(2-) | cytosol | 5.3.1.6 | - | -
Deoxyribokinase | ATP + 2-deoxy-D-ribose -> 2-deoxy-D-ribose 5-phosphate(2-) + ADP + H+ | cytosol | 2.7.1.15 | WP_012767772.1 or B21_RS18995 or WP_000621656.1 | -
2-Deoxy-D-Ribose 1-Phosphate 1, 5-Phosphomutase Ec:5.4.2.7 | 2-Deoxy-D-ribose 1-phosphate <-> 2-deoxy-D-ribose 5-phosphate(2-) | cytosol | 5.4.2.7 | (WP_000816480.1 or B21_RS22490 or WP_000090611.1) or B21_RS21150 | -
beta-D-Glucose-6-phosphateNADP+ 1-oxoreductase | beta-D-glucose 6-phosphate + NADP+ <-> 6-phospho-D-glucono-1,5-lactone + H+ + NADPH | cytosol | 1.1.1.49 | 469008.4.1842_46.peg | -
glucose 6-phosphate dehydrogenase | D-Glucose 6-phosphate + NADP+ -> 6-phospho-D-glucono-1,5-lactone + H+ + NADPH | cytosol | - | 469008.4.1842_46.peg | -
Glucose dehydrogenase (ubiquinone-8 as acceptor), periplasmatic | D-glucose [periplasm] + H2O [periplasm] + Ubiquinone-8 [cytosol] -> D-gluconate [periplasm] + H+ [periplasm] + Ubiquinol-8 [cytosol] | several | - | - | -
ATP:Sedoheptulose 1-Phosphotransferase | Sedoheptulose + ATP <-> Sedoheptulose 1-phosphate + ADP + H+ | cytosol | 2.7.1.3 | B21_RS20230 | -
L-idonate 5-dehydrogenase | 5-Dehydro-D-gluconate + H+ + NADH <-> L-Idonate + NAD+ | cytosol | 1.1.1.264 | (WP_001197411.1 or B21_RS21760) or (WP_001197411.1 or B21_RS21760) | -
L-indonate 5-dehydrogenase (NADP) | 5-Dehydro-D-gluconate + H+ + NADPH -> L-Idonate + NADP+ | cytosol | 1.1.1.264 | (B21_RS21760 or WP_001197411.1) or (WP_001197411.1 or B21_RS21760) | -
Phosphopentomutase | alpha-D-Ribose 1-phosphate <-> alpha-D-Ribose 5-phosphate | cytosol | 5.4.2.-, 5.4.2.2, 5.4.2.7 | (WP_000090611.1 or B21_RS22490 or WP_000816480.1) or (WP_000775758.1 or B21_RS06920) or B21_RS21150 | -
Phosphoribosylpyrophosphate Synthetase | ATP + alpha-D-Ribose 5-phosphate <-> AMP + H+ + 5-Phospho-alpha-D-ribose 1-diphosphate | cytosol | 2.7.6.1 | WP_001298109.1 or B21_RS06310 | -
Ribokinase | ATP + D-ribose -> ADP + H+ + alpha-D-Ribose 5-phosphate | cytosol | 2.7.1.15 | B21_RS18995 or WP_012767772.1 or WP_000621656.1 | -
D-Ribulokinase | ATP + D-ribulose -> ADP + H+ + D-ribulose 5-phosphate(2-) | cytosol | 2.7.1.47 | (B21_RS00335 or WP_000951777.1) or B21_RS13815 or (B21_RS10560 or WP_001195564.1) | -
L-ribulokinase (L-ribulose) | ATP + L-Ribulose -> ADP + H+ + L-Ribulose 5-phosphate | cytosol | 2.7.1.16 | B21_RS00335 or WP_000951777.1 | -
Xylulokinase | ATP + D-xylulose -> ADP + H+ + D-xylulose 5-phosphate(2-) | cytosol | 2.7.1.17 | B21_RS17855 | -

Genes: B21_RS21755, WP_000998695.1, WP_012767772.1, B21_RS18995, WP_000621656.1, B21_RS22480, 469008.4.1843_2.peg, B21_RS14405, B21_RS10525, 469008.4.1842_46.peg, 469008.4.1676_18.peg, B21_RS17155, B21_RS21765, WP_000108330.1, B21_RS20230, WP_001197411.1, B21_RS21760, B21_RS19925, WP_000090611.1, B21_RS22490, WP_000816480.1, WP_000775758.1, B21_RS06920, B21_RS21150, WP_001298109.1, B21_RS06310, B21_RS00335, WP_000951777.1, B21_RS13815, B21_RS10560, WP_001195564.1, WP_000816280.1, B21_RS16895, B21_RS10245, WP_001100801.1, 469008.4.1259_41.peg, 469008.4.2898_41.peg, 469008.4.3738_41.peg, WP_000006818.1, 469008.4.1258_42.peg, 469008.4.820_42.peg, B21_RS17855

Subsystem: Pentose phosphate pathway